A KEGG organism pathway
Organism: Aphidius gifuensis (Eukaryotes > Animals > Insects > Hymenoptera) (part 1 of 9)
Genes are placed on KEGG's reference pathway by orthology. The organism may not use every step.

Reaction sequence 1:
1) Acetyl-[acyl-carrier protein] + Malonyl-[acyl-carrier protein] <=> Acetoacetyl-[acp]. Acetyl-[acyl-carrier protein] + Malonyl-[acyl-carrier protein] <=> Acetoacetyl-[acp] + CO2 + Acyl-carrier protein (R04355, EC 2.3.1.179, 2.3.1.85). Catalysed by fatty acid synthase, animal type: 122850599, FASN1 (122854259), 122856284, 122856308, 122856310, 122858803, 122858805, 122858806; 3-oxoacyl-[acyl-carrier-protein] synthase II: 122858368.
2) Acetoacetyl-[acp] <=> (3R)-3-Hydroxybutanoyl-[acyl-carrier protein]. (3R)-3-Hydroxybutanoyl-[acyl-carrier protein] + NADP+ <=> Acetoacetyl-[acp] + NADPH + H+ (R04533, EC 2.3.1.85). Catalysed by fatty acid synthase, animal type: 122850599, FASN1, 122856284, 122856308, 122856310, 122858803, 122858805, 122858806.
3) (3R)-3-Hydroxybutanoyl-[acyl-carrier protein] <=> But-2-enoyl-[acyl-carrier protein]. (3R)-3-Hydroxybutanoyl-[acyl-carrier protein] <=> But-2-enoyl-[acyl-carrier protein] + H2O (R04428, EC 2.3.1.85). Catalysed by fatty acid synthase, animal type: 122850599, FASN1, 122856284, 122856308, 122856310, 122858803, 122858805, 122858806.
4) But-2-enoyl-[acyl-carrier protein] <=> Butyryl-[acp]. Butyryl-[acp] + NADP+ <=> But-2-enoyl-[acyl-carrier protein] + NADPH + H+ (R04430, EC 2.3.1.85, 1.3.1.-). Catalysed by fatty acid synthase, animal type: 122850599, FASN1, 122856284, 122856308, 122856310, 122858803, 122858805, 122858806; mitochondrial enoyl-[acyl-carrier protein] reductase / trans-2-enoyl-CoA reductase: 122848304.
5) Butyryl-[acp] + Malonyl-[acyl-carrier protein] <=> 3-Oxohexanoyl-[acp]. Butyryl-[acp] + Malonyl-[acyl-carrier protein] <=> 3-Oxohexanoyl-[acp] + CO2 + Acyl-carrier protein (R04952, EC 2.3.1.179, 2.3.1.85). Catalysed by fatty acid synthase, animal type: 122850599, FASN1, 122856284, 122856308, 122856310, 122858803, 122858805, 122858806; 3-oxoacyl-[acyl-carrier-protein] synthase II: 122858368.
6) 3-Oxohexanoyl-[acp] <=> (3R)-3-Hydroxyhexanoyl-[acyl-carrier protein]. (3R)-3-Hydroxyhexanoyl-[acyl-carrier protein] + NADP+ <=> 3-Oxohexanoyl-[acp] + NADPH + H+ (R04953, EC 2.3.1.85). Catalysed by fatty acid synthase, animal type: 122850599, FASN1, 122856284, 122856308, 122856310, 122858803, 122858805, 122858806.
7) (3R)-3-Hydroxyhexanoyl-[acyl-carrier protein] <=> trans-Hex-2-enoyl-[acp]. (3R)-3-Hydroxyhexanoyl-[acyl-carrier protein] <=> trans-Hex-2-enoyl-[acp] + H2O (R04954, EC 2.3.1.85). Catalysed by fatty acid synthase, animal type: 122850599, FASN1, 122856284, 122856308, 122856310, 122858803, 122858805, 122858806.
8) trans-Hex-2-enoyl-[acp] <=> Hexanoyl-[acp]. Hexanoyl-[acp] + NADP+ <=> trans-Hex-2-enoyl-[acp] + NADPH + H+ (R04956, EC 2.3.1.85, 1.3.1.-). Catalysed by fatty acid synthase, animal type: 122850599, FASN1, 122856284, 122856308, 122856310, 122858803, 122858805, 122858806; mitochondrial enoyl-[acyl-carrier protein] reductase / trans-2-enoyl-CoA reductase: 122848304.
9) Hexanoyl-[acp] + Malonyl-[acyl-carrier protein] <=> 3-Oxooctanoyl-[acp]. Hexanoyl-[acp] + Malonyl-[acyl-carrier protein] <=> 3-Oxooctanoyl-[acp] + CO2 + Acyl-carrier protein (R04957, EC 2.3.1.179, 2.3.1.85). Catalysed by fatty acid synthase, animal type: 122850599, FASN1, 122856284, 122856308, 122856310, 122858803, 122858805, 122858806; 3-oxoacyl-[acyl-carrier-protein] synthase II: 122858368.
10) 3-Oxooctanoyl-[acp] <=> (3R)-3-Hydroxyoctanoyl-[acyl-carrier protein]. (3R)-3-Hydroxyoctanoyl-[acyl-carrier protein] + NADP+ <=> 3-Oxooctanoyl-[acp] + NADPH + H+ (R04536, EC 2.3.1.85). Catalysed by fatty acid synthase, animal type: 122850599, FASN1, 122856284, 122856308, 122856310, 122858803, 122858805, 122858806.
11) (3R)-3-Hydroxyoctanoyl-[acyl-carrier protein] <=> trans-Oct-2-enoyl-[acp]. (3R)-3-Hydroxyoctanoyl-[acyl-carrier protein] <=> trans-Oct-2-enoyl-[acp] + H2O (R04537, EC 2.3.1.85). Catalysed by fatty acid synthase, animal type: 122850599, FASN1, 122856284, 122856308, 122856310, 122858803, 122858805, 122858806.
12) trans-Oct-2-enoyl-[acp] <=> Octanoyl-[acp]. Octanoyl-[acp] + NADP+ <=> trans-Oct-2-enoyl-[acp] + NADPH + H+ (R04959, EC 2.3.1.85, 1.3.1.-). Catalysed by fatty acid synthase, animal type: 122850599, FASN1, 122856284, 122856308, 122856310, 122858803, 122858805, 122858806; mitochondrial enoyl-[acyl-carrier protein] reductase / trans-2-enoyl-CoA reductase: 122848304.
13) Octanoyl-[acp] + Malonyl-[acyl-carrier protein] <=> 3-Oxodecanoyl-[acp]. Octanoyl-[acp] + Malonyl-[acyl-carrier protein] <=> 3-Oxodecanoyl-[acp] + CO2 + Acyl-carrier protein (R04960, EC 2.3.1.179, 2.3.1.85). Catalysed by fatty acid synthase, animal type: 122850599, FASN1, 122856284, 122856308, 122856310, 122858803, 122858805, 122858806; 3-oxoacyl-[acyl-carrier-protein] synthase II: 122858368.
14) 3-Oxodecanoyl-[acp] <=> (3R)-3-Hydroxydecanoyl-[acyl-carrier protein]. (3R)-3-Hydroxydecanoyl-[acyl-carrier protein] + NADP+ <=> 3-Oxodecanoyl-[acp] + NADPH (R04534, EC 2.3.1.85). Catalysed by fatty acid synthase, animal type: 122850599, FASN1, 122856284, 122856308, 122856310, 122858803, 122858805, 122858806.
15) (3R)-3-Hydroxydecanoyl-[acyl-carrier protein] <=> trans-Dec-2-enoyl-[acp]. (3R)-3-Hydroxydecanoyl-[acyl-carrier protein] <=> trans-Dec-2-enoyl-[acp] + H2O (R04535, EC 2.3.1.85). Catalysed by fatty acid synthase, animal type: 122850599, FASN1, 122856284, 122856308, 122856310, 122858803, 122858805, 122858806.
16) trans-Dec-2-enoyl-[acp] <=> Decanoyl-[acp]. Decanoyl-[acp] + NADP+ <=> trans-Dec-2-enoyl-[acp] + NADPH + H+ (R04962, EC 2.3.1.85, 1.3.1.-). Catalysed by fatty acid synthase, animal type: 122850599, FASN1, 122856284, 122856308, 122856310, 122858803, 122858805, 122858806; mitochondrial enoyl-[acyl-carrier protein] reductase / trans-2-enoyl-CoA reductase: 122848304.
17) Decanoyl-[acp] + Malonyl-[acyl-carrier protein] <=> 3-Oxododecanoyl-[acp]. Decanoyl-[acp] + Malonyl-[acyl-carrier protein] <=> 3-Oxododecanoyl-[acp] + CO2 + Acyl-carrier protein (R04963, EC 2.3.1.179, 2.3.1.85). Catalysed by fatty acid synthase, animal type: 122850599, FASN1, 122856284, 122856308, 122856310, 122858803, 122858805, 122858806; 3-oxoacyl-[acyl-carrier-protein] synthase II: 122858368.
18) 3-Oxododecanoyl-[acp] <=> (3R)-3-Hydroxydodecanoyl-[acyl-carrier protein]. (3R)-3-Hydroxydodecanoyl-[acyl-carrier protein] + NADP+ <=> 3-Oxododecanoyl-[acp] + NADPH + H+ (R04964, EC 2.3.1.85). Catalysed by fatty acid synthase, animal type: 122850599, FASN1, 122856284, 122856308, 122856310, 122858803, 122858805, 122858806.
19) (3R)-3-Hydroxydodecanoyl-[acyl-carrier protein] <=> trans-Dodec-2-enoyl-[acp]. (3R)-3-Hydroxydodecanoyl-[acyl-carrier protein] <=> trans-Dodec-2-enoyl-[acp] + H2O (R04965, EC 2.3.1.85). Catalysed by fatty acid synthase, animal type: 122850599, FASN1, 122856284, 122856308, 122856310, 122858803, 122858805, 122858806.
20) trans-Dodec-2-enoyl-[acp] <=> Dodecanoyl-[acyl-carrier protein]. Dodecanoyl-[acyl-carrier protein] + NADP+ <=> trans-Dodec-2-enoyl-[acp] + NADPH + H+ (R04725, EC 2.3.1.85, 1.3.1.-). Catalysed by fatty acid synthase, animal type: 122850599, FASN1, 122856284, 122856308, 122856310, 122858803, 122858805, 122858806; mitochondrial enoyl-[acyl-carrier protein] reductase / trans-2-enoyl-CoA reductase: 122848304.
21) Dodecanoyl-[acyl-carrier protein] + Malonyl-[acyl-carrier protein] <=> 3-Oxotetradecanoyl-[acp]. Dodecanoyl-[acyl-carrier protein] + Malonyl-[acyl-carrier protein] <=> 3-Oxotetradecanoyl-[acp] + CO2 + Acyl-carrier protein (R04726, EC 2.3.1.179, 2.3.1.85). Catalysed by fatty acid synthase, animal type: 122850599, FASN1, 122856284, 122856308, 122856310, 122858803, 122858805, 122858806; 3-oxoacyl-[acyl-carrier-protein] synthase II: 122858368.
22) 3-Oxotetradecanoyl-[acp] <=> (3R)-3-Hydroxytetradecanoyl-[acyl-carrier protein]. (3R)-3-Hydroxytetradecanoyl-[acyl-carrier protein] + NADP+ <=> 3-Oxotetradecanoyl-[acp] + NADPH + H+ (R04566, EC 2.3.1.85). Catalysed by fatty acid synthase, animal type: 122850599, FASN1, 122856284, 122856308, 122856310, 122858803, 122858805, 122858806.
23) (3R)-3-Hydroxytetradecanoyl-[acyl-carrier protein] <=> trans-Tetradec-2-enoyl-[acp]. (3R)-3-Hydroxytetradecanoyl-[acyl-carrier protein] <=> trans-Tetradec-2-enoyl-[acp] + H2O (R04568, EC 2.3.1.85). Catalysed by fatty acid synthase, animal type: 122850599, FASN1, 122856284, 122856308, 122856310, 122858803, 122858805, 122858806.
24) trans-Tetradec-2-enoyl-[acp] <=> Tetradecanoyl-[acp]. Tetradecanoyl-[acp] + NADP+ <=> trans-Tetradec-2-enoyl-[acp] + NADPH + H+ (R04967, EC 2.3.1.85, 1.3.1.-). Catalysed by fatty acid synthase, animal type: 122850599, FASN1, 122856284, 122856308, 122856310, 122858803, 122858805, 122858806; mitochondrial enoyl-[acyl-carrier protein] reductase / trans-2-enoyl-CoA reductase: 122848304.
25) Tetradecanoyl-[acp] + Malonyl-[acyl-carrier protein] <=> 3-Oxohexadecanoyl-[acp]. Tetradecanoyl-[acp] + Malonyl-[acyl-carrier protein] <=> 3-Oxohexadecanoyl-[acp] + CO2 + Acyl-carrier protein (R04968, EC 2.3.1.179, 2.3.1.85). Catalysed by fatty acid synthase, animal type: 122850599, FASN1, 122856284, 122856308, 122856310, 122858803, 122858805, 122858806; 3-oxoacyl-[acyl-carrier-protein] synthase II: 122858368.
26) 3-Oxohexadecanoyl-[acp] <=> (3R)-3-Hydroxypalmitoyl-[acyl-carrier protein]. (3R)-3-Hydroxypalmitoyl-[acyl-carrier protein] + NADP+ <=> 3-Oxohexadecanoyl-[acp] + NADPH + H+ (R04543, EC 2.3.1.85). Catalysed by fatty acid synthase, animal type: 122850599, FASN1, 122856284, 122856308, 122856310, 122858803, 122858805, 122858806.
27) (3R)-3-Hydroxypalmitoyl-[acyl-carrier protein] <=> trans-Hexadec-2-enoyl-[acp]. (3R)-3-Hydroxypalmitoyl-[acyl-carrier protein] <=> trans-Hexadec-2-enoyl-[acp] + H2O (R04544, EC 2.3.1.85). Catalysed by fatty acid synthase, animal type: 122850599, FASN1, 122856284, 122856308, 122856310, 122858803, 122858805, 122858806.
28) trans-Hexadec-2-enoyl-[acp] <=> Hexadecanoyl-[acp]. Hexadecanoyl-[acp] + NADP+ <=> trans-Hexadec-2-enoyl-[acp] + NADPH + H+ (R04970, EC 2.3.1.85, 1.3.1.-). Catalysed by fatty acid synthase, animal type: 122850599, FASN1, 122856284, 122856308, 122856310, 122858803, 122858805, 122858806; mitochondrial enoyl-[acyl-carrier protein] reductase / trans-2-enoyl-CoA reductase: 122848304.

Reaction sequence 2 (genes listed for only part of it):
1) Palmitoyl-CoA <=> trans-Hexadec-2-enoyl-CoA. Palmitoyl-CoA + FAD <=> trans-Hexadec-2-enoyl-CoA + FADH2 (R01279, EC 1.3.3.6, 1.3.8.7, 1.3.8.9). Catalysed by acyl-CoA oxidase: ACOX1 (122854189), 122858314; acyl-CoA dehydrogenase: Mcad (122856638); very long chain acyl-CoA dehydrogenase: 122849565, Acadvl (122855670).
2) trans-Hexadec-2-enoyl-CoA <=> (S)-3-Hydroxyhexadecanoyl-CoA. (S)-3-Hydroxyhexadecanoyl-CoA <=> trans-Hexadec-2-enoyl-CoA + H2O (R04738, EC 4.2.1.17). Catalysed by enoyl-CoA hydratase: Echs1 (122858818); enoyl-CoA hydratase / long-chain 3-hydroxyacyl-CoA dehydrogenase: Mtpalpha (122860743).
3) (S)-3-Hydroxyhexadecanoyl-CoA <=> 3-Oxopalmitoyl-CoA. (S)-3-Hydroxyhexadecanoyl-CoA + NAD+ <=> 3-Oxopalmitoyl-CoA + NADH + H+ (R04737, EC 1.1.1.211). Catalysed by enoyl-CoA hydratase / long-chain 3-hydroxyacyl-CoA dehydrogenase: Mtpalpha.
4) 3-Oxopalmitoyl-CoA <=> Tetradecanoyl-CoA + Acetyl-CoA. Tetradecanoyl-CoA + Acetyl-CoA <=> CoA + 3-Oxopalmitoyl-CoA (R03991, EC 2.3.1.16). Catalysed by acetyl-CoA acyltransferase 2: yip2 (122852971); acetyl-CoA acyltransferase: Mtpbeta (122859378).
5) Tetradecanoyl-CoA <=> trans-Tetradec-2-enoyl-CoA. Tetradecanoyl-CoA + FAD <=> trans-Tetradec-2-enoyl-CoA + FADH2 (R03990, EC 1.3.3.6, 1.3.8.7, 1.3.8.9). Catalysed by acyl-CoA oxidase: ACOX1, 122858314; acyl-CoA dehydrogenase: Mcad; very long chain acyl-CoA dehydrogenase: 122849565, Acadvl.
6) trans-Tetradec-2-enoyl-CoA <=> (S)-3-Hydroxytetradecanoyl-CoA. (S)-3-Hydroxytetradecanoyl-CoA <=> trans-Tetradec-2-enoyl-CoA + H2O (R04740, EC 4.2.1.17). Catalysed by enoyl-CoA hydratase: Echs1; enoyl-CoA hydratase / long-chain 3-hydroxyacyl-CoA dehydrogenase: Mtpalpha.
7) (S)-3-Hydroxytetradecanoyl-CoA <=> 3-Oxotetradecanoyl-CoA. (S)-3-Hydroxytetradecanoyl-CoA + NAD+ <=> 3-Oxotetradecanoyl-CoA + NADH (R04739, EC 1.1.1.211). Catalysed by enoyl-CoA hydratase / long-chain 3-hydroxyacyl-CoA dehydrogenase: Mtpalpha.
8) 3-Oxotetradecanoyl-CoA <=> Lauroyl-CoA + Acetyl-CoA. Lauroyl-CoA + Acetyl-CoA <=> CoA + 3-Oxotetradecanoyl-CoA (R03858, EC 2.3.1.16). Catalysed by acetyl-CoA acyltransferase 2: yip2; acetyl-CoA acyltransferase: Mtpbeta.
9) Lauroyl-CoA <=> 2-trans-Dodecenoyl-CoA. Lauroyl-CoA + FAD <=> 2-trans-Dodecenoyl-CoA + FADH2 (R03857, EC 1.3.3.6, 1.3.8.7). Catalysed by acyl-CoA oxidase: ACOX1, 122858314; acyl-CoA dehydrogenase: Mcad.
10) 2-trans-Dodecenoyl-CoA <=> (S)-3-Hydroxydodecanoyl-CoA. (S)-3-Hydroxydodecanoyl-CoA <=> 2-trans-Dodecenoyl-CoA + H2O (R04170, EC 4.2.1.17). Catalysed by enoyl-CoA hydratase: Echs1; enoyl-CoA hydratase / long-chain 3-hydroxyacyl-CoA dehydrogenase: Mtpalpha.
11) (S)-3-Hydroxydodecanoyl-CoA <=> 3-Oxododecanoyl-CoA. (S)-3-Hydroxydodecanoyl-CoA + NAD+ <=> 3-Oxododecanoyl-CoA + NADH + H+ (R04741, EC 1.1.1.211). Catalysed by enoyl-CoA hydratase / long-chain 3-hydroxyacyl-CoA dehydrogenase: Mtpalpha.
12) 3-Oxododecanoyl-CoA <=> Decanoyl-CoA + Acetyl-CoA. Decanoyl-CoA + Acetyl-CoA <=> CoA + 3-Oxododecanoyl-CoA (R04742, EC 2.3.1.16). Catalysed by acetyl-CoA acyltransferase 2: yip2; acetyl-CoA acyltransferase: Mtpbeta.
13) Decanoyl-CoA <=> trans-Dec-2-enoyl-CoA. Decanoyl-CoA + FAD <=> trans-Dec-2-enoyl-CoA + FADH2 (R04754, EC 1.3.3.6, 1.3.8.7). Catalysed by acyl-CoA oxidase: ACOX1, 122858314; acyl-CoA dehydrogenase: Mcad.
14) trans-Dec-2-enoyl-CoA <=> (S)-Hydroxydecanoyl-CoA. (S)-Hydroxydecanoyl-CoA <=> trans-Dec-2-enoyl-CoA + H2O (R04744, EC 4.2.1.17). Catalysed by enoyl-CoA hydratase: Echs1; enoyl-CoA hydratase / long-chain 3-hydroxyacyl-CoA dehydrogenase: Mtpalpha.
15) (S)-Hydroxydecanoyl-CoA <=> 3-Oxodecanoyl-CoA. (S)-Hydroxydecanoyl-CoA + NAD+ <=> 3-Oxodecanoyl-CoA + NADH + H+ (R04743, EC 1.1.1.211). Catalysed by enoyl-CoA hydratase / long-chain 3-hydroxyacyl-CoA dehydrogenase: Mtpalpha.
16) 3-Oxodecanoyl-CoA <=> Octanoyl-CoA + Acetyl-CoA. Octanoyl-CoA + Acetyl-CoA <=> CoA + 3-Oxodecanoyl-CoA (R03778, EC 2.3.1.16). Catalysed by acetyl-CoA acyltransferase 2: yip2; acetyl-CoA acyltransferase: Mtpbeta.
17) Octanoyl-CoA <=> trans-Oct-2-enoyl-CoA. Octanoyl-CoA + FAD <=> trans-Oct-2-enoyl-CoA + FADH2 (R03777, EC 1.3.3.6, 1.3.8.7). Catalysed by acyl-CoA oxidase: ACOX1, 122858314; acyl-CoA dehydrogenase: Mcad.
18) trans-Oct-2-enoyl-CoA <=> (S)-3-Hydroxyoctanoyl-CoA. (S)-3-Hydroxyoctanoyl-CoA <=> trans-Oct-2-enoyl-CoA + H2O (R04746, EC 4.2.1.17). Catalysed by enoyl-CoA hydratase: Echs1; enoyl-CoA hydratase / long-chain 3-hydroxyacyl-CoA dehydrogenase: Mtpalpha.
19) (S)-3-Hydroxyoctanoyl-CoA <=> 3-Oxooctanoyl-CoA. (S)-3-Hydroxyoctanoyl-CoA + NAD+ <=> 3-Oxooctanoyl-CoA + NADH + H+ (R04745, EC 1.1.1.211). Catalysed by enoyl-CoA hydratase / long-chain 3-hydroxyacyl-CoA dehydrogenase: Mtpalpha.
20) 3-Oxooctanoyl-CoA <=> Hexanoyl-CoA + Acetyl-CoA. Hexanoyl-CoA + Acetyl-CoA <=> CoA + 3-Oxooctanoyl-CoA (R04747, EC 2.3.1.16). Catalysed by acetyl-CoA acyltransferase 2: yip2; acetyl-CoA acyltransferase: Mtpbeta.
21) Hexanoyl-CoA <=> trans-Hex-2-enoyl-CoA. Hexanoyl-CoA + FAD <=> trans-Hex-2-enoyl-CoA + FADH2 (R04751, EC 1.3.3.6, 1.3.8.1, 1.3.8.5, 1.3.8.7). Catalysed by acyl-CoA oxidase: ACOX1, 122858314; butyryl-CoA dehydrogenase: Arc42 (122848925); acyl-CoA dehydrogenase: Mcad; short-chain 2-methylacyl-CoA dehydrogenase: 122848924.
22) trans-Hex-2-enoyl-CoA <=> (S)-Hydroxyhexanoyl-CoA. (S)-Hydroxyhexanoyl-CoA <=> trans-Hex-2-enoyl-CoA + H2O (R04749, EC 4.2.1.17). Catalysed by enoyl-CoA hydratase: Echs1; enoyl-CoA hydratase / long-chain 3-hydroxyacyl-CoA dehydrogenase: Mtpalpha.
23) (S)-Hydroxyhexanoyl-CoA <=> 3-Oxohexanoyl-CoA. (S)-Hydroxyhexanoyl-CoA + NAD+ <=> 3-Oxohexanoyl-CoA + NADH + H+ (R04748, EC 1.1.1.211). Catalysed by enoyl-CoA hydratase / long-chain 3-hydroxyacyl-CoA dehydrogenase: Mtpalpha.
24) 3-Oxohexanoyl-CoA <=> Butanoyl-CoA + Acetyl-CoA. Acetyl-CoA + Butanoyl-CoA <=> CoA + 3-Oxohexanoyl-CoA (R01177, EC 2.3.1.16, 2.3.1.9). Catalysed by acetyl-CoA C-acetyltransferase: Acat1 (122852581), Acat2 (122857721); acetyl-CoA acyltransferase 2: yip2; acetyl-CoA acyltransferase: Mtpbeta.
25) Butanoyl-CoA <=> Crotonoyl-CoA. Butanoyl-CoA + FAD <=> FADH2 + Crotonoyl-CoA (R01175, EC 1.3.3.6, 1.3.8.1, 1.3.8.7). Catalysed by acyl-CoA oxidase: ACOX1, 122858314; butyryl-CoA dehydrogenase: Arc42; acyl-CoA dehydrogenase: Mcad; short-chain 2-methylacyl-CoA dehydrogenase: 122848924.
26) Crotonoyl-CoA <=> (S)-3-Hydroxybutanoyl-CoA. (S)-3-Hydroxybutanoyl-CoA <=> Crotonoyl-CoA + H2O (R03026, EC 4.2.1.17). Catalysed by enoyl-CoA hydratase: Echs1; enoyl-CoA hydratase / long-chain 3-hydroxyacyl-CoA dehydrogenase: Mtpalpha.
27) (S)-3-Hydroxybutanoyl-CoA <=> Acetoacetyl-CoA. Reaction R01975. No gene is listed for this step.
28) Acetoacetyl-CoA <=> Acetyl-CoA. 2 Acetyl-CoA <=> CoA + Acetoacetyl-CoA (R00238, EC 2.3.1.16, 2.3.1.9). Catalysed by acetyl-CoA C-acetyltransferase: Acat1, Acat2; acetyl-CoA acyltransferase 2: yip2; acetyl-CoA acyltransferase: Mtpbeta.

Reaction sequence 3:
1) Acyl-CoA + Acetyl-CoA => 3-Oxoacyl-CoA. Acyl-CoA + Acetyl-CoA <=> CoA + 3-Oxoacyl-CoA (R00391, EC 2.3.1.16). Catalysed by acetyl-CoA acyltransferase 2: yip2; acetyl-CoA acyltransferase: Mtpbeta.
2) 3-Oxoacyl-CoA => (3S)-3-Hydroxyacyl-CoA. (3S)-3-Hydroxyacyl-CoA + NAD+ <=> 3-Oxoacyl-CoA + NADH + H+ (R01778, EC 1.1.1.211). Catalysed by enoyl-CoA hydratase / long-chain 3-hydroxyacyl-CoA dehydrogenase: Mtpalpha.
3) (3S)-3-Hydroxyacyl-CoA => trans-2,3-Dehydroacyl-CoA. (3S)-3-Hydroxyacyl-CoA <=> trans-2,3-Dehydroacyl-CoA + H2O (R02685, EC 4.2.1.17). Catalysed by enoyl-CoA hydratase: Echs1; enoyl-CoA hydratase / long-chain 3-hydroxyacyl-CoA dehydrogenase: Mtpalpha.
4) trans-2,3-Dehydroacyl-CoA => Acyl-CoA. Acyl-CoA + NADP+ <=> trans-2,3-Dehydroacyl-CoA + NADPH + H+ (R07162, EC 1.3.1.38). Catalysed by mitochondrial enoyl-[acyl-carrier protein] reductase / trans-2-enoyl-CoA reductase: 122848304.
5) From the substrate of step 1: Butanoyl-CoA + Acetyl-CoA <=> 3-Oxohexanoyl-CoA. Reaction R01177 (Acat1, Acat2, yip2, Mtpbeta), as in step 24 of reaction sequence 2.
6) 3-Oxohexanoyl-CoA <=> (S)-Hydroxyhexanoyl-CoA. Reaction R04748 (Mtpalpha), as in step 23 of reaction sequence 2.
7) (S)-Hydroxyhexanoyl-CoA <=> trans-Hex-2-enoyl-CoA. Reaction R04749 (Echs1, Mtpalpha), as in step 22 of reaction sequence 2.
8) trans-Hex-2-enoyl-CoA <=> Hexanoyl-CoA. trans-Hex-2-enoyl-CoA + NADPH + H+ <=> Hexanoyl-CoA + NADP+ (R06985, EC 1.3.1.38). Catalysed by mitochondrial enoyl-[acyl-carrier protein] reductase / trans-2-enoyl-CoA reductase: 122848304.
9) Hexanoyl-CoA + Acetyl-CoA <=> 3-Oxooctanoyl-CoA. Reaction R04747 (yip2, Mtpbeta), as in step 20 of reaction sequence 2.
10) 3-Oxooctanoyl-CoA <=> (S)-3-Hydroxyoctanoyl-CoA. Reaction R04745 (Mtpalpha), as in step 19 of reaction sequence 2.
11) (S)-3-Hydroxyoctanoyl-CoA <=> trans-Oct-2-enoyl-CoA. Reaction R04746 (Echs1, Mtpalpha), as in step 18 of reaction sequence 2.
12) trans-Oct-2-enoyl-CoA <=> Octanoyl-CoA. Octanoyl-CoA + NADP+ <=> trans-Oct-2-enoyl-CoA + NADPH + H+ (R03776, EC 1.3.1.38). Catalysed by mitochondrial enoyl-[acyl-carrier protein] reductase / trans-2-enoyl-CoA reductase: 122848304.
13) Octanoyl-CoA + Acetyl-CoA <=> 3-Oxodecanoyl-CoA. Reaction R03778 (yip2, Mtpbeta), as in step 16 of reaction sequence 2.
14) 3-Oxodecanoyl-CoA <=> (S)-Hydroxydecanoyl-CoA. Reaction R04743 (Mtpalpha), as in step 15 of reaction sequence 2.
15) (S)-Hydroxydecanoyl-CoA <=> trans-Dec-2-enoyl-CoA. Reaction R04744 (Echs1, Mtpalpha), as in step 14 of reaction sequence 2.
16) trans-Dec-2-enoyl-CoA <=> Decanoyl-CoA. Decanoyl-CoA + NADP+ <=> trans-Dec-2-enoyl-CoA + NADPH + H+ (R04753, EC 1.3.1.38). Catalysed by mitochondrial enoyl-[acyl-carrier protein] reductase / trans-2-enoyl-CoA reductase: 122848304.
17) Decanoyl-CoA + Acetyl-CoA <=> 3-Oxododecanoyl-CoA. Reaction R04742 (yip2, Mtpbeta), as in step 12 of reaction sequence 2.
18) 3-Oxododecanoyl-CoA <=> (S)-3-Hydroxydodecanoyl-CoA. Reaction R04741 (Mtpalpha), as in step 11 of reaction sequence 2.
19) (S)-3-Hydroxydodecanoyl-CoA <=> 2-trans-Dodecenoyl-CoA. Reaction R04170 (Echs1, Mtpalpha), as in step 10 of reaction sequence 2.
20) 2-trans-Dodecenoyl-CoA <=> Lauroyl-CoA. Lauroyl-CoA + NADP+ <=> 2-trans-Dodecenoyl-CoA + NADPH + H+ (R03856, EC 1.3.1.38). Catalysed by mitochondrial enoyl-[acyl-carrier protein] reductase / trans-2-enoyl-CoA reductase: 122848304.
21) Lauroyl-CoA + Acetyl-CoA <=> 3-Oxotetradecanoyl-CoA. Reaction R03858 (yip2, Mtpbeta), as in step 8 of reaction sequence 2.
22) 3-Oxotetradecanoyl-CoA <=> (S)-3-Hydroxytetradecanoyl-CoA. Reaction R04739 (Mtpalpha), as in step 7 of reaction sequence 2.
23) (S)-3-Hydroxytetradecanoyl-CoA <=> trans-Tetradec-2-enoyl-CoA. Reaction R04740 (Echs1, Mtpalpha), as in step 6 of reaction sequence 2.
24) trans-Tetradec-2-enoyl-CoA <=> Tetradecanoyl-CoA. Tetradecanoyl-CoA + NADP+ <=> trans-Tetradec-2-enoyl-CoA + NADPH + H+ (R03989, EC 1.3.1.38). Catalysed by mitochondrial enoyl-[acyl-carrier protein] reductase / trans-2-enoyl-CoA reductase: 122848304.
25) Tetradecanoyl-CoA + Acetyl-CoA <=> 3-Oxopalmitoyl-CoA. Reaction R03991 (yip2, Mtpbeta), as in step 4 of reaction sequence 2.
26) 3-Oxopalmitoyl-CoA <=> (S)-3-Hydroxyhexadecanoyl-CoA. Reaction R04737 (Mtpalpha), as in step 3 of reaction sequence 2.
27) (S)-3-Hydroxyhexadecanoyl-CoA <=> trans-Hexadec-2-enoyl-CoA. Reaction R04738 (Echs1, Mtpalpha), as in step 2 of reaction sequence 2.
28) trans-Hexadec-2-enoyl-CoA <=> Palmitoyl-CoA. Palmitoyl-CoA + NADP+ <=> trans-Hexadec-2-enoyl-CoA + NADPH + H+ (R01278, EC 1.3.1.38). Catalysed by mitochondrial enoyl-[acyl-carrier protein] reductase / trans-2-enoyl-CoA reductase: 122848304.

Reaction sequence 4:
1) Acetyl-CoA + Oxaloacetate <=> Citrate. Citrate + CoA <=> Acetyl-CoA + H2O + Oxaloacetate (R00351, EC 2.3.3.1). Catalysed by citrate synthase: kdn (122859243).
2) Citrate <=> Isocitrate. Citrate <=> cis-Aconitate + H2O (R01325, EC 4.2.1.3). Catalysed by aconitate hydratase: 122849010, 122860919. Then: Isocitrate <=> cis-Aconitate + H2O (R01900, EC 4.2.1.3). Catalysed by aconitate hydratase: 122849010, 122860919. Alternatively: Citrate <=> Isocitrate (R01324, EC 4.2.1.3). Catalysed by aconitate hydratase: 122849010, 122860919.
3) Isocitrate <=> 2-Oxoglutarate. Isocitrate + NADP+ <=> Oxalosuccinate + NADPH + H+ (R01899, EC 1.1.1.42). Catalysed by isocitrate dehydrogenase: Idh (122853146). Then: Oxalosuccinate <=> 2-Oxoglutarate + CO2 (R00268, EC 1.1.1.42). Catalysed by isocitrate dehydrogenase: Idh. Alternatively: Isocitrate + NADP+ <=> 2-Oxoglutarate + CO2 + NADPH + H+ (R00267, EC 1.1.1.42). Catalysed by isocitrate dehydrogenase: Idh. Alternatively: Isocitrate + NAD+ <=> 2-Oxoglutarate + CO2 + NADH + H+ (R00709, EC 1.1.1.41). Catalysed by isocitrate dehydrogenase (NAD+): Idh3b (122849026), Idh3a (122851236), Idh3g (122859121).
4) 2-Oxoglutarate + Enzyme N6-(lipoyl)lysine => [Dihydrolipoyllysine-residue succinyltransferase] S-succinyldihydrolipoyllysine. 2-Oxoglutarate + Thiamin diphosphate <=> 3-Carboxy-1-hydroxypropyl-ThPP + CO2 (R00621, EC 1.2.4.2). Catalysed by 2-oxoglutarate dehydrogenase E1 component: Nc73EF (122848057), 122861171. Then: 3-Carboxy-1-hydroxypropyl-ThPP + Enzyme N6-(lipoyl)lysine <=> [Dihydrolipoyllysine-residue succinyltransferase] S-succinyldihydrolipoyllysine + Thiamin diphosphate (R03316, EC 1.2.4.2). Catalysed by 2-oxoglutarate dehydrogenase E1 component: Nc73EF, 122861171. Alternatively: 2-Oxoglutarate + Enzyme N6-(lipoyl)lysine <=> [Dihydrolipoyllysine-residue succinyltransferase] S-succinyldihydrolipoyllysine + CO2 (R01700, EC 1.2.4.2). Catalysed by 2-oxoglutarate dehydrogenase E1 component: Nc73EF, 122861171.
5) [Dihydrolipoyllysine-residue succinyltransferase] S-succinyldihydrolipoyllysine => Succinyl-CoA + Enzyme N6-(dihydrolipoyl)lysine. Succinyl-CoA + Enzyme N6-(dihydrolipoyl)lysine <=> CoA + [Dihydrolipoyllysine-residue succinyltransferase] S-succinyldihydrolipoyllysine (R02570, EC 2.3.1.61). Catalysed by 2-oxoglutarate dehydrogenase E2 component (dihydrolipoamide succinyltransferase): 122854781.
6) Enzyme N6-(dihydrolipoyl)lysine <=> Enzyme N6-(lipoyl)lysine. Enzyme N6-(dihydrolipoyl)lysine + NAD+ <=> Enzyme N6-(lipoyl)lysine + NADH + H+ (R07618, EC 1.8.1.4). Catalysed by dihydrolipoyl dehydrogenase: 122848703, 122860045.
7) Succinyl-CoA <=> Succinate. GTP + Succinate + CoA <=> GDP + Orthophosphate + Succinyl-CoA (R00432, EC 6.2.1.4). Catalysed by succinyl-CoA synthetase alpha subunit: Scsalpha1 (122854329); succinyl-CoA synthetase beta subunit: ScsbetaG (122857659). Alternatively: ITP + Succinate + CoA <=> IDP + Orthophosphate + Succinyl-CoA (R00727, EC 6.2.1.4). Catalysed by succinyl-CoA synthetase alpha subunit: Scsalpha1; succinyl-CoA synthetase beta subunit: ScsbetaG.
8) Succinate <=> Fumarate. Quinone + Succinate <=> Hydroquinone + Fumarate (R02164, EC 1.3.5.1). Catalysed by succinate dehydrogenase (ubiquinone) flavoprotein subunit: SdhA (122860566), 122860567; succinate dehydrogenase (ubiquinone) iron-sulfur subunit: SdhB (122848439), 122848933; succinate dehydrogenase (ubiquinone) cytochrome b560 subunit: 122859564; succinate dehydrogenase (ubiquinone) membrane anchor subunit: SdhD (122860359).
9) Fumarate <=> (S)-Malate. (S)-Malate <=> Fumarate + H2O (R01082, EC 4.2.1.2). Catalysed by fumarate hydratase, class II: 122847578.
10) (S)-Malate <=> Oxaloacetate. (S)-Malate + NAD+ <=> Oxaloacetate + NADH + H+ (R00342, EC 1.1.1.37). Catalysed by malate dehydrogenase: Mdh1 (122852345); malate dehydrogenase: 122848299, 122853036.

Reaction sequence 5:
1) beta-D-Glucose 6-phosphate <=> D-Glucono-1,5-lactone 6-phosphate. beta-D-Glucose 6-phosphate + NADP+ <=> D-Glucono-1,5-lactone 6-phosphate + NADPH + H+ (R02736, EC 1.1.1.363, 1.1.1.49). Catalysed by glucose-6-phosphate 1-dehydrogenase: Zw (122851536). Alternatively: beta-D-Glucose 6-phosphate + NAD+ <=> D-Glucono-1,5-lactone 6-phosphate + NADH + H+ (R10907, EC 1.1.1.363). Catalysed by glucose-6-phosphate 1-dehydrogenase: Zw.
2) D-Glucono-1,5-lactone 6-phosphate <=> 6-Phospho-D-gluconate. D-Glucono-1,5-lactone 6-phosphate + H2O <=> 6-Phospho-D-gluconate (R02035, EC 3.1.1.31). Catalysed by 6-phosphogluconolactonase: Pgls (122856874).
3) 6-Phospho-D-gluconate <=> D-Ribulose 5-phosphate. 6-Phospho-D-gluconate + NADP+ <=> D-Ribulose 5-phosphate + CO2 + NADPH + H+ (R01528, EC 1.1.1.44). Catalysed by 6-phosphogluconate dehydrogenase: Pgd (122859242). Alternatively: 6-Phospho-D-gluconate + NAD+ <=> D-Ribulose 5-phosphate + CO2 + NADH + H+ (R10221, EC 1.1.1.343). Catalysed by 6-phosphogluconate dehydrogenase: Pgd.
4) D-Ribulose 5-phosphate <=> D-Xylulose 5-phosphate (R01529, EC 5.1.3.1). Catalysed by ribulose-phosphate 3-epimerase: Rpe (122858925).
5) From the product of step 3: D-Ribulose 5-phosphate <=> D-Ribose 5-phosphate. D-Ribose 5-phosphate <=> D-Ribulose 5-phosphate (R01056, EC 5.3.1.6). Catalysed by ribose 5-phosphate isomerase A: Rpi (122848872).
6) D-Ribose 5-phosphate + D-Xylulose 5-phosphate <=> Sedoheptulose 7-phosphate + D-Glyceraldehyde 3-phosphate. Sedoheptulose 7-phosphate + D-Glyceraldehyde 3-phosphate <=> D-Ribose 5-phosphate + D-Xylulose 5-phosphate (R01641, EC 2.2.1.1). Catalysed by transketolase: 122857854.
7) Sedoheptulose 7-phosphate + D-Glyceraldehyde 3-phosphate <=> D-Erythrose 4-phosphate + D-Fructose 6-phosphate (R08575, EC 2.2.1.2). Catalysed by transaldolase: Taldo (122859509).
8) D-Erythrose 4-phosphate + D-Xylulose 5-phosphate <=> D-Fructose 6-phosphate + D-Glyceraldehyde 3-phosphate. D-Fructose 6-phosphate + D-Glyceraldehyde 3-phosphate <=> D-Erythrose 4-phosphate + D-Xylulose 5-phosphate (R01067, EC 2.2.1.1). Catalysed by transketolase: 122857854.
9) D-Fructose 6-phosphate <=> alpha-D-Glucose 6-phosphate. alpha-D-Glucose 6-phosphate <=> D-Fructose 6-phosphate (R13199, EC 5.3.1.9). Catalysed by glucose-6-phosphate isomerase: Pgi (122858321).
10) alpha-D-Glucose 6-phosphate <=> beta-D-Glucose 6-phosphate (R02739, EC 5.1.3.15, 5.3.1.9). Catalysed by glucose-6-phosphate 1-epimerase: 122852649, 122852663; glucose-6-phosphate isomerase: Pgi.

Reaction sequence 6:
1) alpha-D-Glucose <=> alpha-D-Glucose 6-phosphate. ATP + alpha-D-Glucose <=> ADP + alpha-D-Glucose 6-phosphate (R01786, EC 2.7.1.1). Catalysed by hexokinase: 122854463, Hex-A (122860981). Alternatively: alpha-D-Glucose + ADP <=> alpha-D-Glucose 6-phosphate + AMP (R09085, EC 2.7.1.147). Catalysed by ADP-dependent glucokinase: 122852803.
2) alpha-D-Glucose 6-phosphate <=> D-Fructose 6-phosphate. Reaction R13199 (Pgi), as in step 9 of reaction sequence 5.
3) D-Fructose 6-phosphate <=> D-Fructose 1,6-bisphosphate. ATP + D-Fructose 6-phosphate <=> ADP + D-Fructose 1,6-bisphosphate (R00756, EC 2.7.1.11). Catalysed by 6-phosphofructokinase 1: Pfk (122860758).
4) D-Fructose 1,6-bisphosphate <=> Glycerone phosphate + D-Glyceraldehyde 3-phosphate (R01068, EC 4.1.2.13). Catalysed by fructose-bisphosphate aldolase, class I: 122851881, 122851882.
5) Glycerone phosphate <=> D-Glyceraldehyde 3-phosphate. D-Glyceraldehyde 3-phosphate <=> Glycerone phosphate (R01015, EC 5.3.1.1). Catalysed by triosephosphate isomerase (TIM): Tpi (122848446).
6) D-Glyceraldehyde 3-phosphate <=> 3-Phospho-D-glyceroyl phosphate. D-Glyceraldehyde 3-phosphate + Orthophosphate + NAD+ <=> 3-Phospho-D-glyceroyl phosphate + NADH + H+ (R01061, EC 1.2.1.12). Catalysed by glyceraldehyde 3-phosphate dehydrogenase (phosphorylating): 122855307.
7) 3-Phospho-D-glyceroyl phosphate <=> 3-Phospho-D-glycerate. ATP + 3-Phospho-D-glycerate <=> ADP + 3-Phospho-D-glyceroyl phosphate (R01512, EC 2.7.2.3). Catalysed by phosphoglycerate kinase: Pgk (122848719).
8) 3-Phospho-D-glycerate <=> 2-Phospho-D-glycerate. 2-Phospho-D-glycerate <=> 3-Phospho-D-glycerate (R01518, EC 5.4.2.11). Catalysed by 2,3-bisphosphoglycerate-dependent phosphoglycerate mutase: Pglym78 (122854217).
9) 2-Phospho-D-glycerate <=> Phosphoenolpyruvate. 2-Phospho-D-glycerate <=> Phosphoenolpyruvate + H2O (R00658, EC 4.2.1.11). Catalysed by enolase 1/2/3: 122848266, 122856822.
10) Phosphoenolpyruvate <=> Pyruvate. ATP + Pyruvate <=> ADP + Phosphoenolpyruvate (R00200, EC 2.7.1.40). Catalysed by pyruvate kinase: 122855755.

Name of this pathway: Metabolic pathways - Aphidius gifuensis
KEGG pathway agif01100
Class: Pathway map
